One subsystem of NceranaePA08_1199 (maureencarey/paradigm), a genome-scale metabolic model of an organism or community that the file does not name: 5 reactions.
The model file names no subsystems; reactions are grouped by the subsystem or pathway that their identifiers have in BiGG, VMH, KEGG or MetaCyc, so a group may be only a fragment of its pathway.

reaction | equation | compartment | EC | gene rule | PMID
Fatty acid biosynthesis (n-C12:0) | Decanoyl-ACP (n-C10:0ACP) + 3 H+ + Malonyl-[acyl-carrier protein] + 2 NADPH => Acyl carrier protein + CO2 + Dodecanoyl-ACP (n-C12:0ACP) + H2O + 2 NADP+ | cytosol | - | - | -
Fatty acid biosynthesis (n-C14:0) | Dodecanoyl-ACP (n-C12:0ACP) + 3 H+ + Malonyl-[acyl-carrier protein] + 2 NADPH => Acyl carrier protein + CO2 + H2O + Myristoyl-ACP (n-C14:0ACP) + 2 NADP+ | cytosol | - | - | -
Fatty acid biosynthesis (n-C16:0) | 3 H+ + Malonyl-[acyl-carrier protein] + Myristoyl-ACP (n-C14:0ACP) + 2 NADPH => Acyl carrier protein + CO2 + H2O + 2 NADP+ + Palmitoyl-ACP (n-C16:0ACP) | cytosol | - | - | -
Fatty acid biosynthesis (n-C18:0) | 3 H+ + Malonyl-[acyl-carrier protein] + 2 NADPH + Palmitoyl-ACP (n-C16:0ACP) => Acyl carrier protein + CO2 + H2O + 2 NADP+ + Octadecanoyl-ACP (n-C18:0ACP) | cytosol | - | - | -
Butyrate Coenzyme A Ligase | ATP + CoA + Decanoate (n-C10:0) => AMP + Decanoyl-CoA (n-C10:0CoA) + Diphosphate | cytosol | - | - | -

Subsystem: Fatty acid synthesis